One subsystem of AGORA2 Bacteroides dorei CL03T12C01, a genome-scale metabolic model of Bacteroides dorei CL03T12C01, version 2.01: 535 reactions (part 1 of 3).

reaction | equation | compartment | EC | gene rule | PMID
1,2-Diacyl-sn-glycerol (dioctadecanoyl, n-C18:0) diffusion extracellular to periplasm | 1,2-Diacyl-sn-glycerol (dioctadecanoyl, n-C18:0) [extracellular space] <-> 1,2-Diacyl-sn-glycerol (dioctadecanoyl, n-C18:0) [periplasm] | several | - | - | -
1,2 diacylglycerol transport (extracellular to cytoplasm, n-C18:0), periplasmatic | 1,2-Diacyl-sn-glycerol (dioctadecanoyl, n-C18:0) [periplasm] -> 1,2-Diacyl-sn-glycerol (dioctadecanoyl, n-C18:0) [cytosol] | several | - | - | -
(S)-propane-1,2-diol diffusion extracellular to periplasm | (S)-propane-1,2-diol [extracellular space] <-> (S)-propane-1,2-diol [periplasm] | several | - | - | -
S-Propane-1,2-diol facilitated transport, periplasmatic | (S)-propane-1,2-diol [periplasm] <-> (S)-propane-1,2-diol [cytosol] | several | - | - | -
1-hydroxy S-ibuprofen-glucuronide diffusion extracellular to periplasm | 1-hydroxy S-ibuprofen-glucuronide [extracellular space] <-> 1-hydroxy S-ibuprofen-glucuronide [periplasm] | several | - | - | -
1-hydroxy S-ibuprofen diffusion extracellular to periplasm | 1-hydroxy S-ibuprofen [extracellular space] <-> 1-hydroxy S-ibuprofen [periplasm] | several | - | - | -
1-OH-midazolam-glucuronide diffusion extracellular to periplasm | 1-OH-midazolam-glucuronide [extracellular space] <-> 1-OH-midazolam-glucuronide [periplasm] | several | - | - | -
1-OH-midazolam diffusion extracellular to periplasm | 1-OH-midazolam [extracellular space] <-> 1-OH-midazolam [periplasm] | several | - | - | -
2-hydroxy-atorvastatin-acyl-glucuronide diffusion extracellular to periplasm | 2-hydroxy-atorvastatin-acyl-glucuronide [extracellular space] <-> 2-hydroxy-atorvastatin-acyl-glucuronide [periplasm] | several | - | - | -
2-hydroxy-atorvastatin-acid / ortho-hydroxy-atorvastatin acid diffusion extracellular to periplasm | 2-hydroxy-atorvastatin-acid / ortho-hydroxy-atorvastatin acid [extracellular space] <-> 2-hydroxy-atorvastatin-acid / ortho-hydroxy-atorvastatin acid [periplasm] | several | - | - | -
2-hydroxy-atorvastatin-lactone-glucuronide diffusion extracellular to periplasm | 2-hydroxy-atorvastatin-lactone-glucuronide [extracellular space] <-> 2-hydroxy-atorvastatin-lactone-glucuronide [periplasm] | several | - | - | -
2-hydroxy-atorvastatin-lactone / ortho-hydroxy-atorvastatin lactone diffusion extracellular to periplasm | 2-hydroxy-atorvastatin-lactone / ortho-hydroxy-atorvastatin lactone [extracellular space] <-> 2-hydroxy-atorvastatin-lactone / ortho-hydroxy-atorvastatin lactone [periplasm] | several | - | - | -
2-hydroxy S-ibuprofen-glucuronide diffusion extracellular to periplasm | 2-hydroxy S-ibuprofen-glucuronide [extracellular space] <-> 2-hydroxy S-ibuprofen-glucuronide [periplasm] | several | - | - | -
2-hydroxy-S-ibuprofen diffusion extracellular to periplasm | 2-hydroxy-S-ibuprofen [extracellular space] <-> 2-hydroxy-S-ibuprofen [periplasm] | several | - | - | -
2-Hydroxy Carbamazepine Glucuronide diffusion extracellular to periplasm | 2-Hydroxy Carbamazepine Glucuronide [extracellular space] <-> 2-Hydroxy Carbamazepine Glucuronide [periplasm] | several | - | - | -
2-Hydroxycarbamazepine diffusion extracellular to periplasm | 2-Hydroxycarbamazepine [extracellular space] <-> 2-Hydroxycarbamazepine [periplasm] | several | - | - | -
2-Hydroxymetronidazole Glucuronide diffusion extracellular to periplasm | 2-Hydroxymetronidazole Glucuronide [extracellular space] <-> 2-Hydroxymetronidazole Glucuronide [periplasm] | several | - | - | -
2-Hydroxymetronidazole diffusion extracellular to periplasm | 2-Hydroxymetronidazole [extracellular space] <-> 2-Hydroxymetronidazole [periplasm] | several | - | - | -
3-hydroxy S-ibuprofen-glucuronide diffusion extracellular to periplasm | 3-hydroxy S-ibuprofen-glucuronide [extracellular space] <-> 3-hydroxy S-ibuprofen-glucuronide [periplasm] | several | - | - | -
3-hydroxy S-ibuprofen diffusion extracellular to periplasm | 3-hydroxy S-ibuprofen [extracellular space] <-> 3-hydroxy S-ibuprofen [periplasm] | several | - | - | -
3-methoxy-acetaminophen diffusion extracellular to periplasm | 3-methoxy-acetaminophen [extracellular space] <-> 3-methoxy-acetaminophen [periplasm] | several | - | - | -
3-Hydroxy Carbamazepine Glucuronide diffusion extracellular to periplasm | 3-Hydroxy Carbamazepine Glucuronide [extracellular space] <-> 3-Hydroxy Carbamazepine Glucuronide [periplasm] | several | - | - | -
3-Hydroxycarbamazepine diffusion extracellular to periplasm | 3-Hydroxycarbamazepine [extracellular space] <-> 3-Hydroxycarbamazepine [periplasm] | several | - | - | -
3-Hydroxydesloratadine Glucuronide diffusion extracellular to periplasm | 3-Hydroxydesloratadine Glucuronide [extracellular space] <-> 3-Hydroxydesloratadine Glucuronide [periplasm] | several | - | - | -
3-Hydroxydesloratadine diffusion extracellular to periplasm | 3-Hydroxydesloratadine [extracellular space] <-> 3-Hydroxydesloratadine [periplasm] | several | - | - | -
3-Hydroxy N-Desethylamiodarone Glucuronide (3-Hydroxy_MDEA_Glc) (M15) diffusion extracellular to periplasm | 3-Hydroxy N-Desethylamiodarone Glucuronide (3-Hydroxy_MDEA_Glc) (M15) [extracellular space] <-> 3-Hydroxy N-Desethylamiodarone Glucuronide (3-Hydroxy_MDEA_Glc) (M15) [periplasm] | several | - | - | -
3-Hydroxy N-Desethylamiodarone (3-Hydroxy_MDEA) (M8) diffusion extracellular to periplasm | 3-Hydroxy N-Desethylamiodarone (3-Hydroxy_MDEA) (M8) [extracellular space] <-> 3-Hydroxy N-Desethylamiodarone (3-Hydroxy_MDEA) (M8) [periplasm] | several | - | - | -
3-Hydroxymorphinan O-Glucuronide diffusion extracellular to periplasm | 3-Hydroxymorphinan O-Glucuronide [extracellular space] <-> 3-Hydroxymorphinan O-Glucuronide [periplasm] | several | - | - | -
3-Hydroxymorphinan diffusion extracellular to periplasm | 3-Hydroxymorphinan [extracellular space] <-> 3-Hydroxymorphinan [periplasm] | several | - | - | -
4-Aminobutanoate diffusion extracellular to periplasm | 4-Aminobutanoate [extracellular space] <-> 4-Aminobutanoate [periplasm] | several | - | - | -
Transport of 4-Aminobutyrate  via Proton Symport, Reversible, periplasmatic | 4-Aminobutanoate [periplasm] + proton [periplasm] <-> 4-Aminobutanoate [cytosol] + proton [cytosol] | several | - | - | -
4-Dehydroxytempol 1-O-Glucuronide diffusion extracellular to periplasm | 4-Dehydroxytempol 1-O-Glucuronide [extracellular space] <-> 4-Dehydroxytempol 1-O-Glucuronide [periplasm] | several | - | - | -
4-Dehydroxytempol diffusion extracellular to periplasm | 4-Dehydroxytempol [extracellular space] <-> 4-Dehydroxytempol [periplasm] | several | - | - | -
4-OH-midazolam-glucuronide diffusion extracellular to periplasm | 4-OH-midazolam-glucuronide [extracellular space] <-> 4-OH-midazolam-glucuronide [periplasm] | several | - | - | -
4-OH-midazolam diffusion extracellular to periplasm | 4-OH-midazolam [extracellular space] <-> 4-OH-midazolam [periplasm] | several | - | - | -
4-Hydroxydiclofenac Glucuronide diffusion extracellular to periplasm | 4-Hydroxydiclofenac Glucuronide [extracellular space] <-> 4-Hydroxydiclofenac Glucuronide [periplasm] | several | - | - | -
4-Hydroxydiclofenac diffusion extracellular to periplasm | 4-Hydroxydiclofenac [extracellular space] <-> 4-Hydroxydiclofenac [periplasm] | several | - | - | -
4-Hydroxybenzyl Ketoprofen Glucuronide diffusion extracellular to periplasm | 4-Hydroxybenzyl Ketoprofen Glucuronide [extracellular space] <-> 4-Hydroxybenzyl Ketoprofen Glucuronide [periplasm] | several | - | - | -
4-Hydroxybenzyl Ketoprofen diffusion extracellular to periplasm | 4-Hydroxybenzyl Ketoprofen [extracellular space] <-> 4-Hydroxybenzyl Ketoprofen [periplasm] | several | - | - | -
4-Hydroxy Levamisole Glucuronide diffusion extracellular to periplasm | 4-Hydroxy Levamisole Glucuronide [extracellular space] <-> 4-Hydroxy Levamisole Glucuronide [periplasm] | several | - | - | -
4-Hydroxy Levamisole (M1) diffusion extracellular to periplasm | 4-Hydroxy Levamisole (M1) [extracellular space] <-> 4-Hydroxy Levamisole (M1) [periplasm] | several | - | - | -
4-Hydroxymethamphetamine Glucuronide diffusion extracellular to periplasm | 4-Hydroxymethamphetamine Glucuronide [extracellular space] <-> 4-Hydroxymethamphetamine Glucuronide [periplasm] | several | - | - | -
4-Hydroxymethamphetamine diffusion extracellular to periplasm | 4-Hydroxymethamphetamine [extracellular space] <-> 4-Hydroxymethamphetamine [periplasm] | several | - | - | -
4-Hydroxypropranolol Glucuronide diffusion extracellular to periplasm | 4-Hydroxypropranolol Glucuronide [extracellular space] <-> 4-Hydroxypropranolol Glucuronide [periplasm] | several | - | - | -
4-Hydroxypropanolol diffusion extracellular to periplasm | 4-Hydroxypropanolol [extracellular space] <-> 4-Hydroxypropanolol [periplasm] | several | - | - | -
4-Hydroxy Triazolam Glucuronide diffusion extracellular to periplasm | 4-Hydroxy Triazolam Glucuronide [extracellular space] <-> 4-Hydroxy Triazolam Glucuronide [periplasm] | several | - | - | -
4-Hydroxytriazolam diffusion extracellular to periplasm | 4-Hydroxytriazolam [extracellular space] <-> 4-Hydroxytriazolam [periplasm] | several | - | - | -
4-Hydroxyvoriconazole Glucuronide diffusion extracellular to periplasm | 4-Hydroxyvoriconazole Glucuronide [extracellular space] <-> 4-Hydroxyvoriconazole Glucuronide [periplasm] | several | - | - | -
4-Hydroxyvoriconazole diffusion extracellular to periplasm | 4-Hydroxyvoriconazole [extracellular space] <-> 4-Hydroxyvoriconazole [periplasm] | several | - | - | -
5-hydroxy-fluvastatin-glucuronide diffusion extracellular to periplasm | 5-hydroxy-fluvastatin-glucuronide [extracellular space] <-> 5-hydroxy-fluvastatin-glucuronide [periplasm] | several | - | - | -
5-hydroxy-fluvastatin diffusion extracellular to periplasm | 5-hydroxy-fluvastatin [extracellular space] <-> 5-hydroxy-fluvastatin [periplasm] | several | - | - | -
5-Hydroxy-Sulfapyridine-O-Glucuronide diffusion extracellular to periplasm | 5-Hydroxy-Sulfapyridine-O-Glucuronide [extracellular space] <-> 5-Hydroxy-Sulfapyridine-O-Glucuronide [periplasm] | several | - | - | -
5-Hydroxy-Sulfapyridine diffusion extracellular to periplasm | 5-Hydroxy-Sulfapyridine [extracellular space] <-> 5-Hydroxy-Sulfapyridine [periplasm] | several | - | - | -
6-beta-OH-gliclazide-glucuronide diffusion extracellular to periplasm | 6-beta-OH-gliclazide-glucuronide [extracellular space] <-> 6-beta-OH-gliclazide-glucuronide [periplasm] | several | - | - | -
6-beta-OH-gliclazide diffusion extracellular to periplasm | 6-beta-OH-gliclazide [extracellular space] <-> 6-beta-OH-gliclazide [periplasm] | several | - | - | -
6-hydroxy-fluvastatin-glucuronide diffusion extracellular to periplasm | 6-hydroxy-fluvastatin-glucuronide [extracellular space] <-> 6-hydroxy-fluvastatin-glucuronide [periplasm] | several | - | - | -
6-hydroxy-fluvastatin diffusion extracellular to periplasm | 6-hydroxy-fluvastatin [extracellular space] <-> 6-hydroxy-fluvastatin [periplasm] | several | - | - | -
7-Aminoclonazepam diffusion extracellular to periplasm | 7-Aminoclonazepam [extracellular space] <-> 7-Aminoclonazepam [periplasm] | several | - | - | -
7-Aminoclonazepam transport, reversible, hypothetical reaction, periplasmatic | 7-Aminoclonazepam [periplasm] <-> 7-Aminoclonazepam [cytosol] | several | - | - | -
7-beta-OH-gliclazide-glucuronide diffusion extracellular to periplasm | 7-beta-OH-gliclazide-glucuronide [extracellular space] <-> 7-beta-OH-gliclazide-glucuronide [periplasm] | several | - | - | -
7-beta-OH-gliclazide diffusion extracellular to periplasm | 7-beta-OH-gliclazide [extracellular space] <-> 7-beta-OH-gliclazide [periplasm] | several | - | - | -
7-hydroxy-Efavirenz Glucuronide diffusion extracellular to periplasm | 7-hydroxy-Efavirenz Glucuronide [extracellular space] <-> 7-hydroxy-Efavirenz Glucuronide [periplasm] | several | - | - | -
7-hydroxy-Efavirenz diffusion extracellular to periplasm | 7-hydroxy-Efavirenz [extracellular space] <-> 7-hydroxy-Efavirenz [periplasm] | several | - | - | -
8,14-Dihydroxyefavirenz Glucuronide diffusion extracellular to periplasm | 8,14-Dihydroxyefavirenz Glucuronide [extracellular space] <-> 8,14-Dihydroxyefavirenz Glucuronide [periplasm] | several | - | - | -
8,14-Dihydroxyefavirenz diffusion extracellular to periplasm | 8,14-Dihydroxyefavirenz [extracellular space] <-> 8,14-Dihydroxyefavirenz [periplasm] | several | - | - | -
8-hydroxy-Efavirenz Glucuronide diffusion extracellular to periplasm | 8-hydroxy-Efavirenz Glucuronide [extracellular space] <-> 8-hydroxy-Efavirenz Glucuronide [periplasm] | several | - | - | -
8-hydroxy-Efavirenz diffusion extracellular to periplasm | 8-hydroxy-Efavirenz [extracellular space] <-> 8-hydroxy-Efavirenz [periplasm] | several | - | - | -
Acetaminophen glucuronide diffusion extracellular to periplasm | Acetaminophen glucuronide [extracellular space] <-> Acetaminophen glucuronide [periplasm] | several | - | - | -
Acetaminophen Glucuronide diffusion extracellular to periplasm | Acetaminophen Glucuronide [extracellular space] <-> Acetaminophen Glucuronide [periplasm] | several | - | - | -
acetaminophen/ paracetamol diffusion extracellular to periplasm | acetaminophen/ paracetamol [extracellular space] <-> acetaminophen/ paracetamol [periplasm] | several | - | - | -
Acetyl 4-Aminobenzoylglycine Glucuronide diffusion extracellular to periplasm | Acetyl 4-Aminobenzoylglycine Glucuronide [extracellular space] <-> Acetyl 4-Aminobenzoylglycine Glucuronide [periplasm] | several | - | - | -
Acetyl 4-Aminobenzoylglycine diffusion extracellular to periplasm | Acetyl 4-Aminobenzoylglycine [extracellular space] <-> Acetyl 4-Aminobenzoylglycine [periplasm] | several | - | - | -
acetate diffusion extracellular to periplasm | Acetate [extracellular space] <-> Acetate [periplasm] | several | - | - | -
acetate transporter, periplasmatic | Acetate [periplasm] <-> Acetate [cytosol] | several | - | - | -
Adenosylcobalamin diffusion extracellular to periplasm | Adenosylcobalamin [extracellular space] <-> Adenosylcobalamin [periplasm] | several | - | - | -
Adenosylcobalamin transport via ABC system, periplasmatic | Adenosylcobalamin [periplasm] + ATP [cytosol] + Water [cytosol] -> Adenosylcobalamin [cytosol] + ADP [cytosol] + proton [cytosol] + hydrogenphosphate [cytosol] | several | - | - | -
4-Hydroxyalprazolam Glucuronide diffusion extracellular to periplasm | 4-Hydroxyalprazolam Glucuronide [extracellular space] <-> 4-Hydroxyalprazolam Glucuronide [periplasm] | several | - | - | -
4-Hydroxyalprazolam diffusion extracellular to periplasm | 4-Hydroxyalprazolam [extracellular space] <-> 4-Hydroxyalprazolam [periplasm] | several | - | - | -
Alpha-Hydroxyalprazolam Glucuronide diffusion extracellular to periplasm | Alpha-Hydroxyalprazolam Glucuronide [extracellular space] <-> Alpha-Hydroxyalprazolam Glucuronide [periplasm] | several | - | - | -
Alpha-Hydroxyalprazolam diffusion extracellular to periplasm | Alpha-Hydroxyalprazolam [extracellular space] <-> Alpha-Hydroxyalprazolam [periplasm] | several | - | - | -
Desmethylalfentanil Glucuronide (AM14 Glucuronide) diffusion extracellular to periplasm | Desmethylalfentanil Glucuronide (AM14 Glucuronide) [extracellular space] <-> Desmethylalfentanil Glucuronide (AM14 Glucuronide) [periplasm] | several | - | - | -
Desmethylalfentanil (AM14) diffusion extracellular to periplasm | Desmethylalfentanil (AM14) [extracellular space] <-> Desmethylalfentanil (AM14) [periplasm] | several | - | - | -
AM1c (cyclosporine) diffusion extracellular to periplasm | AM1c (cyclosporine) [extracellular space] <-> AM1c (cyclosporine) [periplasm] | several | - | - | -
AM1c-glucuronide (cyclosporine) diffusion extracellular to periplasm | AM1c-glucuronide (cyclosporine) [extracellular space] <-> AM1c-glucuronide (cyclosporine) [periplasm] | several | - | - | -
N-(4-Hydroxyphenyl)Propanamide Glucuronide (AM5 Glucuronide) diffusion extracellular to periplasm | N-(4-Hydroxyphenyl)Propanamide Glucuronide (AM5 Glucuronide) [extracellular space] <-> N-(4-Hydroxyphenyl)Propanamide Glucuronide (AM5 Glucuronide) [periplasm] | several | - | - | -
N-(4-Hydroxyphenyl)Propanamide (AM5) diffusion extracellular to periplasm | N-(4-Hydroxyphenyl)Propanamide (AM5) [extracellular space] <-> N-(4-Hydroxyphenyl)Propanamide (AM5) [periplasm] | several | - | - | -
Desmethylnoralfentanil Glucuronide (AM6 Glucuronide) diffusion extracellular to periplasm | Desmethylnoralfentanil Glucuronide (AM6 Glucuronide) [extracellular space] <-> Desmethylnoralfentanil Glucuronide (AM6 Glucuronide) [periplasm] | several | - | - | -
Desmethylnoralfentanil (AM6) diffusion extracellular to periplasm | Desmethylnoralfentanil (AM6) [extracellular space] <-> Desmethylnoralfentanil (AM6) [periplasm] | several | - | - | -
Carboxylamiodarone Glucuronide (M19) diffusion extracellular to periplasm | Carboxylamiodarone Glucuronide (M19) [extracellular space] <-> Carboxylamiodarone Glucuronide (M19) [periplasm] | several | - | - | -
Carboxylamiodarone (M12) diffusion extracellular to periplasm | Carboxylamiodarone (M12) [extracellular space] <-> Carboxylamiodarone (M12) [periplasm] | several | - | - | -
Amiodarone Glucuronide (M16) diffusion extracellular to periplasm | Amiodarone Glucuronide (M16) [extracellular space] <-> Amiodarone Glucuronide (M16) [periplasm] | several | - | - | -
Amiodarone diffusion extracellular to periplasm | Amiodarone [extracellular space] <-> Amiodarone [periplasm] | several | - | - | -
Amantadine M6 Glucuronide diffusion extracellular to periplasm | Amantadine M6 Glucuronide [extracellular space] <-> Amantadine M6 Glucuronide [periplasm] | several | - | - | -
Oxidation Product Of M3 M6 diffusion extracellular to periplasm | Oxidation Product Of M3 M6 [extracellular space] <-> Oxidation Product Of M3 M6 [periplasm] | several | - | - | -
4-Aminobenzoylglycine Glucuronide diffusion extracellular to periplasm | 4-Aminobenzoylglycine Glucuronide [extracellular space] <-> 4-Aminobenzoylglycine Glucuronide [periplasm] | several | - | - | -
4-Aminobenzoylglycine diffusion extracellular to periplasm | 4-Aminobenzoylglycine [extracellular space] <-> 4-Aminobenzoylglycine [periplasm] | several | - | - | -
7-Amino Nitrozepam diffusion extracellular to periplasm | 7-Amino Nitrozepam [extracellular space] <-> 7-Amino Nitrozepam [periplasm] | several | - | - | -
7-Amino Nitrozepam transport, reversible, hypothetical reaction, periplasmatic | 7-Amino Nitrozepam [periplasm] <-> 7-Amino Nitrozepam [cytosol] | several | - | - | -
Arabinotriose diffusion extracellular to periplasm | Arabinotriose [extracellular space] <-> Arabinotriose [periplasm] | several | - | - | -
L-arabinose diffusion extracellular to periplasm | L-arabinose [extracellular space] <-> L-arabinose [periplasm] | several | - | - | -
L-arabinose transport via ABC system, periplasmatic | L-arabinose [periplasm] + ATP [cytosol] + Water [cytosol] -> ADP [cytosol] + L-arabinose [cytosol] + proton [cytosol] + hydrogenphosphate [cytosol] | several | 3.6.3.17 | - | -
L-arabinose transport via proton symport, periplasmatic | L-arabinose [periplasm] + proton [periplasm] <-> L-arabinose [cytosol] + proton [cytosol] | several | - | - | -
Arsenobetaine diffusion extracellular to periplasm | Arsenobetaine [extracellular space] <-> Arsenobetaine [periplasm] | several | - | - | -
arsenobetaine transport in via ABC system, periplasmatic | Arsenobetaine [periplasm] + ATP [cytosol] + Water [cytosol] -> ADP [cytosol] + Arsenobetaine [cytosol] + proton [cytosol] + hydrogenphosphate [cytosol] | several | - | - | -
atorvastatin-acid diffusion extracellular to periplasm | atorvastatin-acid [extracellular space] <-> atorvastatin-acid [periplasm] | several | - | - | -
atorvastatin-acyl-glucuronide / G2 diffusion extracellular to periplasm | atorvastatin-acyl-glucuronide / G2 [extracellular space] <-> atorvastatin-acyl-glucuronide / G2 [periplasm] | several | - | - | -
atorvastatin-ether-glucuronide -G1 diffusion extracellular to periplasm | atorvastatin-ether-glucuronide -G1 [extracellular space] <-> atorvastatin-ether-glucuronide -G1 [periplasm] | several | - | - | -
atorvastatin-lactone-ether-glucuronide / G3 diffusion extracellular to periplasm | atorvastatin-lactone-ether-glucuronide / G3 [extracellular space] <-> atorvastatin-lactone-ether-glucuronide / G3 [periplasm] | several | - | - | -
atorvastatin-lactone diffusion extracellular to periplasm | atorvastatin-lactone [extracellular space] <-> atorvastatin-lactone [periplasm] | several | - | - | -
Bis-(P-Hydroxy-Phenyl)-Pyridyl-2-Methane Glucuronide diffusion extracellular to periplasm | Bis-(P-Hydroxy-Phenyl)-Pyridyl-2-Methane Glucuronide [extracellular space] <-> Bis-(P-Hydroxy-Phenyl)-Pyridyl-2-Methane Glucuronide [periplasm] | several | - | - | -
(Bis-(P-Hydroxyphenyl)-Pyridyl-2-Methane diffusion extracellular to periplasm | (Bis-(P-Hydroxyphenyl)-Pyridyl-2-Methane [extracellular space] <-> (Bis-(P-Hydroxyphenyl)-Pyridyl-2-Methane [periplasm] | several | - | - | -
BILR 355 diffusion extracellular to periplasm | BILR 355 [extracellular space] <-> BILR 355 [periplasm] | several | - | - | -
BILR M10 diffusion extracellular to periplasm | BILR M10 [extracellular space] <-> BILR M10 [periplasm] | several | - | - | -
BILR M12 diffusion extracellular to periplasm | BILR M12 [extracellular space] <-> BILR M12 [periplasm] | several | - | - | -
BILR M14 diffusion extracellular to periplasm | BILR M14 [extracellular space] <-> BILR M14 [periplasm] | several | - | - | -
BILR M15 diffusion extracellular to periplasm | BILR M15 [extracellular space] <-> BILR M15 [periplasm] | several | - | - | -
BILR M16 diffusion extracellular to periplasm | BILR M16 [extracellular space] <-> BILR M16 [periplasm] | several | - | - | -
BILR M7 diffusion extracellular to periplasm | BILR M7 [extracellular space] <-> BILR M7 [periplasm] | several | - | - | -
Brivudine diffusion extracellular to periplasm | Brivudine [extracellular space] <-> Brivudine [periplasm] | several | - | - | -
Brivudine transport in via proton symport, periplasmatic | Brivudine [periplasm] + proton [periplasm] -> Brivudine [cytosol] + proton [cytosol] | several | - | - | -
Bosentan Glucuronide diffusion extracellular to periplasm | Bosentan Glucuronide [extracellular space] <-> Bosentan Glucuronide [periplasm] | several | - | - | -
Bosentan diffusion extracellular to periplasm | Bosentan [extracellular space] <-> Bosentan [periplasm] | several | - | - | -
(E)-5-(2-Bromovinyl)Uracil export, periplasmatic | (E)-5-(2-Bromovinyl)Uracil [cytosol] -> (E)-5-(2-Bromovinyl)Uracil [periplasm] | several | - | - | -
(E)-5-(2-Bromovinyl)Uracil diffusion extracellular to periplasm | (E)-5-(2-Bromovinyl)Uracil [extracellular space] <-> (E)-5-(2-Bromovinyl)Uracil [periplasm] | several | - | - | -
Benzamide transport via proton symport, periplasm | Benzamide [periplasm] + proton [periplasm] <-> Benzamide [cytosol] + proton [cytosol] | several | - | - | -
Benzoic Acid Glucuronide diffusion extracellular to periplasm | Benzoic Acid Glucuronide [extracellular space] <-> Benzoic Acid Glucuronide [periplasm] | several | - | - | -
beta-glucuronidase reaction product export Benzoate, periplasmatic | benzoate [cytosol] -> benzoate [periplasm] | several | - | - | -
benzoate diffusion extracellular to periplasm | benzoate [extracellular space] <-> benzoate [periplasm] | several | - | - | -
chenodeoxycholate diffusion extracellular to periplasm | chenodeoxycholate [extracellular space] <-> chenodeoxycholate [periplasm] | several | - | - | -
calcium(2+) diffusion extracellular to periplasm | calcium(2+) [extracellular space] <-> calcium(2+) [periplasm] | several | 3.6.3.8 | - | -
Calcium transport via proton antiport, irreversible, periplasmatic | calcium(2+) [periplasm] + proton [cytosol] -> calcium(2+) [cytosol] + proton [periplasm] | several | - | - | -
S-carboxy ibuprofen glucuronide diffusion extracellular to periplasm | S-carboxy ibuprofen glucuronide [extracellular space] <-> S-carboxy ibuprofen glucuronide [periplasm] | several | - | - | -
S-carboxy ibuprofen diffusion extracellular to periplasm | S-carboxy ibuprofen [extracellular space] <-> S-carboxy ibuprofen [periplasm] | several | - | - | -
Cob(I)alamin diffusion extracellular to periplasm | Cob(I)alamin [extracellular space] <-> Cob(I)alamin [periplasm] | several | - | - | -
Cob(1)alamin transport via ABC system, periplasmatic | ATP [cytosol] + Cob(I)alamin [periplasm] + Water [cytosol] -> ADP [cytosol] + Cob(I)alamin [cytosol] + proton [cytosol] + hydrogenphosphate [cytosol] | several | 3.6.3.33 | - | -
Cob(II)alamin diffusion extracellular to periplasm | Cob(II)alamin [extracellular space] <-> Cob(II)alamin [periplasm] | several | - | - | -
Cob(II)alamin transport via ABC system, periplasmatic | ATP [cytosol] + Cob(II)alamin [periplasm] + Water [cytosol] -> ADP [cytosol] + Cob(II)alamin [cytosol] + proton [cytosol] + hydrogenphosphate [cytosol] | several | - | - | -
Carbamazepine Glucuronide diffusion extracellular to periplasm | Carbamazepine Glucuronide [extracellular space] <-> Carbamazepine Glucuronide [periplasm] | several | - | - | -
Carbamazepine diffusion extracellular to periplasm | Carbamazepine [extracellular space] <-> Carbamazepine [periplasm] | several | - | - | -
cadmium transport out via ABC system, periplasmatic | ATP [cytosol] + Cadmium [cytosol] + Water [cytosol] -> ADP [cytosol] + Cadmium [periplasm] + proton [cytosol] + hydrogenphosphate [cytosol] | several | - | - | -
Cadmium diffusion extracellular to periplasm | Cadmium [extracellular space] <-> Cadmium [periplasm] | several | - | - | -
CD6168 Glucuronide diffusion extracellular to periplasm | CD6168 Glucuronide [extracellular space] <-> CD6168 Glucuronide [periplasm] | several | - | - | -
CD6168 diffusion extracellular to periplasm | CD6168 [extracellular space] <-> CD6168 [periplasm] | several | - | - | -
Chloramphenicol 3-Glucuronide diffusion extracellular to periplasm | Chloramphenicol 3-Glucuronide [extracellular space] <-> Chloramphenicol 3-Glucuronide [periplasm] | several | - | - | -
Chloramphenicol diffusion extracellular to periplasm | Chloramphenicol [extracellular space] <-> Chloramphenicol [periplasm] | several | - | - | -
Chloramphenicol transport, reversible, hypothetical reaction, periplasmatic | Chloramphenicol [periplasm] <-> Chloramphenicol [cytosol] | several | - | - | -
Cholate diffusion extracellular to periplasm | Cholate [extracellular space] <-> Cholate [periplasm] | several | - | - | -
Carboxycelecoxib Glucuronide diffusion extracellular to periplasm | Carboxycelecoxib Glucuronide [extracellular space] <-> Carboxycelecoxib Glucuronide [periplasm] | several | - | - | -
Carboxycelecoxib diffusion extracellular to periplasm | Carboxycelecoxib [extracellular space] <-> Carboxycelecoxib [periplasm] | several | - | - | -
Celecoxib Glucuronide diffusion extracellular to periplasm | Celecoxib Glucuronide [extracellular space] <-> Celecoxib Glucuronide [periplasm] | several | - | - | -
Celecoxib diffusion extracellular to periplasm | Celecoxib [extracellular space] <-> Celecoxib [periplasm] | several | - | - | -
Clopidogrel Carboxylic Acid diffusion extracellular to periplasm | Clopidogrel Carboxylic Acid [extracellular space] <-> Clopidogrel Carboxylic Acid [periplasm] | several | - | - | -
Clopidogrel Acyl-Beta-D-Glucuronide diffusion extracellular to periplasm | Clopidogrel Acyl-Beta-D-Glucuronide [extracellular space] <-> Clopidogrel Acyl-Beta-D-Glucuronide [periplasm] | several | - | - | -
Chloride diffusion extracellular to periplasm | Chloride [extracellular space] <-> Chloride [periplasm] | several | - | - | -
Major Facilitator(MFS) TCDB:2.A.1.14.6, periplasmatic | Chloride [periplasm] <-> Chloride [cytosol] | several | - | - | -
carbon dioxide diffusion extracellular to periplasm | Carbon dioxide [extracellular space] <-> Carbon dioxide [periplasm] | several | - | - | -
CO2 Transporter via Diffusion, periplasmatic | Carbon dioxide [periplasm] <-> Carbon dioxide [cytosol] | several | - | - | -
Co2+ diffusion extracellular to periplasm | Co2+ [extracellular space] <-> Co2+ [periplasm] | several | - | - | -
cobalt transport in/out via permease (no H+), periplasmatic | Co2+ [cytosol] <-> Co2+ [periplasm] | several | - | - | -
chromate transport out via proton antiport, periplasmatic | chromate [cytosol] + proton [periplasm] <-> chromate [periplasm] + proton [cytosol] | several | - | - | -
chromate diffusion extracellular to periplasm | chromate [extracellular space] <-> chromate [periplasm] | several | - | - | -
cerivastatin-M1 diffusion extracellular to periplasm | cerivastatin-M1 [extracellular space] <-> cerivastatin-M1 [periplasm] | several | - | - | -
cerivastatin-M23 diffusion extracellular to periplasm | cerivastatin-M23 [extracellular space] <-> cerivastatin-M23 [periplasm] | several | - | - | -
crotonobetaine diffusion extracellular to periplasm | crotonobetaine [extracellular space] <-> crotonobetaine [periplasm] | several | - | - | -
Crotono-betaine ABC transport, periplasmatic | ATP [cytosol] + crotonobetaine [periplasm] + Water [cytosol] -> ADP [cytosol] + crotonobetaine [cytosol] + proton [cytosol] + hydrogenphosphate [cytosol] | several | - | - | -
Cu2+ diffusion extracellular to periplasm | Cu2+ [extracellular space] <-> Cu2+ [periplasm] | several | - | - | -
Copper transport via ABC system, periplasmatic | ATP [cytosol] + Cu2+ [periplasm] + Water [cytosol] -> ADP [cytosol] + Cu2+ [cytosol] + proton [cytosol] + hydrogenphosphate [cytosol] | several | - | - | -
Copper export via ATPase, periplasmatic | ATP [cytosol] + Cu2+ [cytosol] + Water [cytosol] -> ADP [cytosol] + Cu2+ [periplasm] + proton [cytosol] + hydrogenphosphate [cytosol] | several | - | - | -
cerivastatin-M1-glucuronide diffusion extracellular to periplasm | cerivastatin-M1-glucuronide [extracellular space] <-> cerivastatin-M1-glucuronide [periplasm] | several | - | - | -
cerivastatin-M23-glucuronide diffusion extracellular to periplasm | cerivastatin-M23-glucuronide [extracellular space] <-> cerivastatin-M23-glucuronide [periplasm] | several | - | - | -
Clonazepam diffusion extracellular to periplasm | Clonazepam [extracellular space] <-> Clonazepam [periplasm] | several | - | - | -
Clonazepam transport, reversible, hypothetical reaction, periplasmatic | Clonazepam [periplasm] <-> Clonazepam [cytosol] | several | - | - | -
Deaminated Amiodarone Glucuronide (M14) diffusion extracellular to periplasm | Deaminated Amiodarone Glucuronide (M14) [extracellular space] <-> Deaminated Amiodarone Glucuronide (M14) [periplasm] | several | - | - | -
Deaminated Amiodarone (M5) diffusion extracellular to periplasm | Deaminated Amiodarone (M5) [extracellular space] <-> Deaminated Amiodarone (M5) [periplasm] | several | - | - | -

Subsystem: Transport, periplasmatic